Amino sugar and nucleotide sugar metabolism - Shewanella baltica OS155
KEGG pathway sbl00520
Organism: Shewanella baltica OS155 (Prokaryotes > Bacteria > other Gammaproteobacteria > Shewanella)
Genes are placed on KEGG's reference pathway by orthology. The organism may not use every step.
Class: Metabolism > Glycan biosynthesis and metabolism

UDP-MurNAc biosynthesis, Fru-6P => UDP-MurNAc (module M00995, complete in this genome):
(1) D-Fructose 6-phosphate => D-Glucosamine 6-phosphate. L-Glutamine + D-Fructose 6-phosphate <=> L-Glutamate + D-Glucosamine 6-phosphate (R00768, EC 2.6.1.16). Catalysed by glutamine---fructose-6-phosphate transaminase (isomerizing): Sbal_1085, Sbal_4361.
(2) D-Glucosamine 6-phosphate <=> alpha-D-Glucosamine 1-phosphate. alpha-D-Glucosamine 1-phosphate <=> D-Glucosamine 6-phosphate (R02060, EC 5.4.2.10). Catalysed by phosphoglucosamine mutase: Sbal_3244.
(3) alpha-D-Glucosamine 1-phosphate => N-Acetyl-alpha-D-glucosamine 1-phosphate. Acetyl-CoA + alpha-D-Glucosamine 1-phosphate <=> CoA + N-Acetyl-alpha-D-glucosamine 1-phosphate (R05332, EC 2.3.1.157). Catalysed by bifunctional UDP-N-acetylglucosamine pyrophosphorylase / glucosamine-1-phosphate N-acetyltransferase: Sbal_4364.
(4) N-Acetyl-alpha-D-glucosamine 1-phosphate => UDP-N-acetyl-alpha-D-glucosamine. UTP + N-Acetyl-alpha-D-glucosamine 1-phosphate <=> Diphosphate + UDP-N-acetyl-alpha-D-glucosamine (R00416, EC 2.7.7.23). Catalysed by bifunctional UDP-N-acetylglucosamine pyrophosphorylase / glucosamine-1-phosphate N-acetyltransferase: Sbal_4364.
(5) UDP-N-acetyl-alpha-D-glucosamine => UDP-N-acetyl-3-(1-carboxyvinyl)-D-glucosamine. Phosphoenolpyruvate + UDP-N-acetyl-alpha-D-glucosamine <=> UDP-N-acetyl-3-(1-carboxyvinyl)-D-glucosamine + Orthophosphate (R00660, EC 2.5.1.7). Catalysed by UDP-N-acetylglucosamine 1-carboxyvinyltransferase: Sbal_3656.
(6) UDP-N-acetyl-3-(1-carboxyvinyl)-D-glucosamine => UDP-N-acetylmuramate. UDP-N-acetylmuramate + NAD+ <=> UDP-N-acetyl-3-(1-carboxyvinyl)-D-glucosamine + NADH + H+ (R03191, EC 1.3.1.98). Catalysed by UDP-N-acetylmuramate dehydrogenase: Sbal_4175. Alternatively: UDP-N-acetylmuramate + NADP+ <=> UDP-N-acetyl-3-(1-carboxyvinyl)-D-glucosamine + NADPH + H+ (R03192, EC 1.3.1.98). Catalysed by UDP-N-acetylmuramate dehydrogenase: Sbal_4175.

UDP-MurNAc biosynthesis, anhMurNAc => UDP-MurNAc (module M00996, complete in this genome):
(1) 1,6-Anhydro-N-acetyl-beta-muramate => N-Acetylmuramic acid 6-phosphate. ATP + 1,6-Anhydro-N-acetyl-beta-muramate + H2O <=> ADP + N-Acetylmuramic acid 6-phosphate (R12755, EC 2.7.1.170). Catalysed by anhydro-N-acetylmuramic acid kinase: Sbal_1168.
(2) N-Acetylmuramic acid 6-phosphate => N-Acetylmuramate. N-Acetylmuramic acid 6-phosphate + H2O <=> N-Acetylmuramate + Orthophosphate (R11785, EC 3.1.3.105). Catalysed by N-acetyl-D-muramate 6-phosphate phosphatase: Sbal_2060.
(3) N-Acetylmuramate => N-Acetylmuramic acid alpha-1-phosphate. N-Acetylmuramate + ATP <=> N-Acetylmuramic acid alpha-1-phosphate + ADP (R11024, EC 2.7.1.221). Catalysed by N-acetylmuramate 1-kinase: Sbal_0981.
(4) N-Acetylmuramic acid alpha-1-phosphate => UDP-N-acetylmuramate. N-Acetylmuramic acid alpha-1-phosphate + UTP <=> UDP-N-acetylmuramate + Diphosphate (R11025, EC 2.7.7.99). Catalysed by N-acetyl-alpha-D-muramate 1-phosphate uridylyltransferase: Sbal_0982.

UDP-Glc biosynthesis, Glc => UDP-Glc (module M00549, complete in this genome):
(1) alpha-D-Glucose => alpha-D-Glucose 6-phosphate. ATP + alpha-D-Glucose <=> ADP + alpha-D-Glucose 6-phosphate (R01786, EC 2.7.1.2). Catalysed by glucokinase: Sbal_1406.
(2) alpha-D-Glucose 6-phosphate <=> D-Glucose 1-phosphate. D-Glucose 1-phosphate <=> alpha-D-Glucose 6-phosphate (R00959, EC 5.4.2.2). Catalysed by phosphoglucomutase: Sbal_2225, Sbal_4511.
(3) D-Glucose 1-phosphate <=> UDP-glucose. UTP + D-Glucose 1-phosphate <=> Diphosphate + UDP-glucose (R00289, EC 2.7.7.9). Catalysed by UTP--glucose-1-phosphate uridylyltransferase: Sbal_1483.

UDP-GlcA/GalA biosynthesis, UDP-Glc => UDP-GlcA => UDP-GalA (module M00999, complete in this genome):
(1) UDP-glucose => UDP-glucuronate. UDP-glucose + H2O + 2 NAD+ <=> UDP-glucuronate + 2 NADH + 2 H+ (R00286, EC 1.1.1.22). Catalysed by UDPglucose 6-dehydrogenase: Sbal_0071.
(2) UDP-glucuronate <=> UDP-D-galacturonate (R01385, EC 5.1.3.6). Catalysed by UDP-glucuronate 4-epimerase: Sbal_0070.

Further reactions:
* D-Mannose 6-phosphate <=> D-Mannose 1-phosphate (R01818, EC 5.4.2.8). Catalysed by phosphomannomutase: Sbal_1561.
* alpha-D-Galactose => alpha-D-Galactose 1-phosphate. ATP + alpha-D-Galactose <=> ADP + alpha-D-Galactose 1-phosphate (R01092, EC 2.7.1.6). Catalysed by galactokinase: Sbal_3728.
* UDP-glucose <=> UDP-alpha-D-galactose (R00291, EC 5.1.3.2). Catalysed by UDP-glucose 4-epimerase: Sbal_1482.
* UDP-N-acetyl-alpha-D-glucosamine <=> UDP-N-acetyl-D-mannosamine (R00420, EC 5.1.3.14). Catalysed by UDP-N-acetylglucosamine 2-epimerase (non-hydrolysing): Sbal_0067.
* Chitin => N-Acetyl-D-glucosamine. Chitin + H2O <=> N-Acetyl-D-glucosamine + Chitin (R01206, EC 3.2.1.14). Catalysed by chitinase: Sbal_3083.
* N-Acetyl-D-glucosamine 6-phosphate => D-Glucosamine 6-phosphate. N-Acetyl-D-glucosamine 6-phosphate + H2O <=> D-Glucosamine 6-phosphate + Acetate (R02059, EC 3.5.1.25). Catalysed by N-acetylglucosamine-6-phosphate deacetylase: Sbal_1086.
* N-Acetyl-D-glucosamine => N-Acetyl-D-glucosamine 6-phosphate. Protein N(pi)-phospho-L-histidine + N-Acetyl-D-glucosamine <=> Protein histidine + N-Acetyl-D-glucosamine 6-phosphate (R05199, EC 2.7.1.193). Catalysed by sugar PTS system EIIA component: Sbal_2362.
* N-Acetyl-D-glucosamine => N-Acetyl-alpha-D-glucosamine 1-phosphate. N-Acetyl-D-glucosamine + ATP <=> N-Acetyl-alpha-D-glucosamine 1-phosphate + ADP (R08968, EC 2.7.1.162, 2.7.1.-). Catalysed by N-acetylmuramate 1-kinase: Sbal_0981.
* D-Glucosamine => D-Glucosamine 6-phosphate. ATP + D-Glucosamine <=> ADP + D-Glucosamine 6-phosphate (R01961, EC 2.7.1.8). Catalysed by glucosamine kinase: Sbal_1084.
* Chitin => Chitobiose. Chitin + H2O <=> Chitobiose + Chitin (R02334, EC 3.2.1.14). Catalysed by chitinase: Sbal_3083.
* Chitobiose => N-Acetyl-D-glucosamine. Chitobiose + H2O <=> 2 N-Acetyl-D-glucosamine (R00022, EC 3.2.1.52). Catalysed by beta-N-acetylhexosaminidase: Sbal_2416; hexosaminidase: Sbal_1405.
* N-Acetylmuramate => N-Acetylmuramic acid 6-phosphate. N-Acetylmuramate + Protein N(pi)-phospho-L-histidine <=> N-Acetylmuramic acid 6-phosphate + Protein histidine (R08559, EC 2.7.1.192). Catalysed by sugar PTS system EIIA component: Sbal_2362.
* alpha-D-Glucose 6-phosphate <=> beta-D-Fructose 6-phosphate (R02740, EC 5.3.1.9). Catalysed by glucose-6-phosphate isomerase: Sbal_1043.
* alpha-D-Glucose 6-phosphate <=> D-Fructose 6-phosphate (R13199, EC 5.3.1.9). Catalysed by glucose-6-phosphate isomerase: Sbal_1043.
* D-Glucose 1-phosphate <=> ADP-glucose. ATP + D-Glucose 1-phosphate <=> Diphosphate + ADP-glucose (R00948, EC 2.7.7.27). Catalysed by glucose-1-phosphate adenylyltransferase: Sbal_1334.
* D-Glucose 1-phosphate => dTDP-glucose. dTTP + D-Glucose 1-phosphate <=> Diphosphate + dTDP-glucose (R02328, EC 2.7.7.24). Catalysed by glucose-1-phosphate thymidylyltransferase: Sbal_2866, Sbal_2889.
* D-Fructose => D-Fructose 6-phosphate. ATP + D-Fructose <=> ADP + D-Fructose 6-phosphate (R00760, EC 2.7.1.4). Catalysed by fructokinase: Sbal_1134, Sbal_1475, Sbal_4285.
* D-Glucose => alpha-D-Glucose 6-phosphate. Protein N(pi)-phospho-L-histidine + D-Glucose <=> Protein histidine + alpha-D-Glucose 6-phosphate (R02738, EC 2.7.1.199). Catalysed by sugar PTS system EIIA component: Sbal_2362; glucose PTS system EIICB or EIICBA component: Sbal_1444.

Modules complete in this genome:
* UDP-Glc biosynthesis, Glc => UDP-Glc (M00549)
* UDP-GlcNAc biosynthesis, prokaryotes, Fru-6P => UDP-GlcNAc (M00909)
* UDP-MurNAc biosynthesis, Fru-6P => UDP-MurNAc (M00995)
* UDP-GlcA/GalA biosynthesis, UDP-Glc => UDP-GlcA => UDP-GalA (M00999)
* UDP-MurNAc biosynthesis, anhMurNAc => UDP-MurNAc (M00996)
